SRR9206441.asm1 (Gibbons-Lab/2021_microbiome_course_data): Folate biosynthesis
Organism: an organism or community that the file does not name
6 reactions and 4 genes.
The model file names no subsystems; reactions are grouped by the subsystem or pathway that their identifiers have in BiGG, VMH, KEGG or MetaCyc, so a group may be only a fragment of its pathway.

- 4-aminobenzoate-glutamate + H2O + H+ ⇌ 4-Aminobenzoate + D-Glutamate in the cytosol. DACL, no gene assigned.
- 2 Amino 4 hydroxy 6 hydroxymethyl 7 8 dihydropteridine + 4-Aminobenzoate → Dihydropteroate + H2O in the cytosol. Dihydropteroate synthase, encoded by k141_1449_4. MetaNetX MNXR142732.
- Folate + H+ + NADH → 7,8-Dihydrofolate + NAD+ in the cytosol. Dihydrofolate:NAD+ oxidoreductase (EC 1.5.1.3), encoded by k141_2709_7. KEGG R02235; MetaNetX MNXR97399.
- Dihydroneopterin → 2 Amino 4 hydroxy 6 hydroxymethyl 7 8 dihydropteridine + Glycolaldehyde in the cytosol. Dihydroneopterin aldolase, encoded by k141_1017_9 or k141_2618_3. MetaNetX MNXR138235.
- Folate + 2 H+ + 2 NADH → 2 NAD+ + 5,6,7,8-Tetrahydrofolate in the cytosol. 5,6,7,8-Tetrahydrofolate:NAD+ oxidoreductase (EC 1.5.1.3), encoded by k141_2709_7. KEGG R00937; MetaNetX MNXR104809.
- Folate + 2 H+ + 2 NADPH → 2 NADP+ + 5,6,7,8-Tetrahydrofolate in the cytosol. 5,6,7,8-Tetrahydrofolate:NADP+ oxidoreductase (EC 1.5.1.3), encoded by k141_2709_7. KEGG R00940; MetaNetX MNXR104810.

Genes: k141_2709_7, k141_1017_9, k141_2618_3, k141_1449_4